# Ascorbate and aldarate metabolism - Mycobacterium tuberculosis 7199-99
KEGG pathway mtub00053
Organism: Mycobacterium tuberculosis 7199-99 (Prokaryotes > Bacteria > Actinomycetota > Mycobacterium)
Genes are placed on KEGG's reference pathway by orthology. The organism may not use every step.
Only part of this genome's gene assignments is listed here.
Class: Metabolism > Carbohydrate metabolism

[Reactions]
  UDP-glucose => UDP-glucuronate. UDP-glucose + H2O + 2 NAD+ <=> UDP-glucuronate + 2 NADH + 2 H+ (R00286, EC 1.1.1.22). Catalysed by UDPglucose 6-dehydrogenase: MT7199_0328.
  D-Glucuronolactone <=> D-Glucarate. D-Glucuronolactone + NAD+ + 2 H2O <=> D-Glucarate + NADH + H+ (R02957, EC 1.2.1.3). Catalysed by aldehyde dehydrogenase (NAD+): MT7199_0149, MT7199_0227, MT7199_0789.
  2,5-Dioxopentanoate <=> 2-Oxoglutarate. 2,5-Dioxopentanoate + NADP+ + H2O <=> 2-Oxoglutarate + NADPH + H+ (R00264, EC 1.2.1.3). Catalysed by aldehyde dehydrogenase (NAD+): MT7199_0149, MT7199_0227, MT7199_0789.
